Reactions with no subsystem in Ligilactobacillus ceti DSM 22408 (part 1 of 2)
Subsystem of Lactobacillus ceti DSM 22408 (Tjmoutinho/Lactobacillus), a genome-scale metabolic model of Ligilactobacillus ceti DSM 22408. It holds 236 reactions and 161 genes.

1. DNA replication
   -> DNA replication  (cytosol)
   Genes: 1122146_._3_._peg_._1006 and 1122146_._3_._peg_._182 and 1122146_._3_._peg_._187 and 1122146_._3_._peg_._233 and 1122146_._3_._peg_._288 and 1122146_._3_._peg_._313 and 1122146_._3_._peg_._488 and 1122146_._3_._peg_._537 and 1122146_._3_._peg_._538 and 1122146_._3_._peg_._587 and 1122146_._3_._peg_._597 and 1122146_._3_._peg_._598 and 1122146_._3_._peg_._623 and 1122146_._3_._peg_._650 and 1122146_._3_._peg_._892 and 1122146_._3_._peg_._897 and 1122146_._3_._peg_._898 and 1122146_._3_._peg_._901 and 1122146_._3_._peg_._902

2. GramPositiveBiomass auto biomass
   41.2914 ATP + 0.00793966 NAD + 0.00793966 NADP + 0.00793966 CoA + 0.00793966 FAD + 0.00793966 Pyridoxal phosphate + 0.00793966 S-Adenosyl-L-methionine + 0.261005 L-Glutamate + 0.00793966 Heme + 0.00793966 Mn2+ + 0.409331 Glycine + 0.00793966 Zn2+ + 0.267561 L-Alanine + 0.0424026 GTP + 0.323695 L-Lysine + 0.148326 L-Aspartate + 0.00793966 GSH + 0.00793966 Sulfate + 0.193398 L-Arginine + 0.0261242 CTP + 0.261005 L-Glutamine + 0.216753 L-Serine + 0.00793966 TPP + 0.00793966 Cu2+ + 0.113498 L-Methionine + 0.0282247 UTP + 0.00793966 Ca2+ + 0.0544956 L-Tryptophan + 0.176189 L-Phenylalanine + 41.257 H+ + 0.11104 L-Tyrosine + 0.056954 L-Cysteine + 0.00793966 Tetrahydrofolate + 0.00793966 Cl- + 0.34746 L-Leucine + 0.0178201 dATP + 0.00793966 Putrescine + 0.0819482 L-Histidine + 0.161028 L-Proline + 0.148326 L-Asparagine + 0.00793966 Co2+ + 0.307716 L-Valine + 0.186842 L-Threonine + 0.00793966 Calomide + 0.00793966 10-Formyltetrahydrofolate + 0.00793966 K+ + 0.00793966 Riboflavin + 0.00905786 dGTP + 0.00793966 Mg + 0.00793966 Spermidine + 0.270429 L-Isoleucine + 0.00793966 5-Methyltetrahydrofolate + 0.00905786 dCTP + 0.0178201 TTP + 0.00793966 Siroheme + 0.00180606 Bactoprenyl diphosphate + 0.00793966 Fe2+ + 0.00793966 fe3 + 0.00180606 tcam + 0.00793966 ACP + 0.00793966 2-Demethylmenaquinone 8 + 0.00793966 Menaquinone 8 + 0.00858713 phosphatidylethanolamine dioctadecanoyl + 0.00858713 Phosphatidylglycerol dioctadecanoyl + 0.00793966 Ubiquinone-8 + 0.00180606 Peptidoglycan polymer (n subunits) + 0.00180606 glycerol teichoic acid (n=45), linked, unsubstituted + 0.00180606 glycerol teichoic acid (n=45), linked, D-ala substituted + 0.00180606 glycerol teichoic acid (n=45), linked, glucose substituted + 0.00858713 Diisoheptadecanoylphosphatidylethanolamine + 0.00858713 Dianteisoheptadecanoylphosphatidylethanolamine + 0.00858713 Diisoheptadecanoylphosphatidylglycerol + 0.00858713 Dianteisoheptadecanoylphosphatidylglycerol + 0.00180606 Stearoyllipoteichoic acid (n=24), linked, unsubstituted + 0.00180606 Isoheptadecanoyllipoteichoic acid (n=24), linked, unsubstituted + 0.00180606 Anteisoheptadecanoyllipoteichoic acid (n=24), linked, unsubstituted + 0.00180606 Stearoyllipoteichoic acid (n=24), linked, glucose substituted + 0.00180606 Isoheptadecanoyllipoteichoic acid (n=24), linked, glucose substituted + 0.00180606 Anteisoheptadecanoyllipoteichoic acid (n=24), linked, glucose substituted + 0.00180606 Stearoyllipoteichoic acid (n=24), linked, N-acetyl-D-glucosamine + 0.00180606 Isoheptadecanoyllipoteichoic acid (n=24), linked, N-acetyl-D-glucosamine + 0.00180606 Anteisoheptadecanoyllipoteichoic acid (n=24), linked, N-acetyl-D-glucosamine + 0.00180606 Stearoyllipoteichoic acid (n=24), linked, D-alanine substituted + 0.00180606 Isoheptadecanoyllipoteichoic acid (n=24), linked, D-alanine substituted + 0.00180606 Anteisoheptadecanoyllipoteichoic acid (n=24), linked, D-alanine substituted + 0.00858713 Stearoylcardiolipin (B. subtilis) + 0.00858713 Isoheptadecanoylcardiolipin (B. subtilis) + 0.00858713 Anteisoheptadecanoylcardiolipin (B. subtilis) + Protein biosynthesis + DNA replication + RNA transcription -> 45.354 H2O + 41.257 ADP + 41.2491 Phosphate + 0.184902 PPi + 0.00793966 Dimethylbenzimidazole + 0.00793966 Cobinamide + Biomass + 0.00793966 apo-ACP + 0.00722423 Peptidoglycan polymer (n-1 subunits)  (cytosol)

3. Peptidoglycan subunit synthesis
   Undecaprenyl-diphospho-N-acetylmuramoyl--N-acetylglucosamine-L-ala-D-glu-meso-2-6-diaminopimeloyl-D-ala-D-ala + Peptidoglycan polymer (n-1 subunits) <-> Bactoprenyl diphosphate + Peptidoglycan polymer (n subunits)  (cytosol)
   Genes: 1122146_._3_._peg_._213 or 1122146_._3_._peg_._605

4. Teichoic acid (D-alanine substituted) export, EC 3.6.3.40
   Prenol-45n teichoic acid-alanine substituted + Peptidoglycan polymer (n-1 subunits) -> H+ + Undecaprenylphosphate + glycerol teichoic acid (n=45), linked, D-ala substituted  (cytosol)

5. Teichoic acid (unsubstituted) export, EC 3.6.3.40
   Prenol-45n teichoic acid + Peptidoglycan polymer (n-1 subunits) -> H+ + Undecaprenylphosphate + glycerol teichoic acid (n=45), linked, unsubstituted  (cytosol)

6. Teichoic acid (glucose substituted) export, EC 3.6.3.40
   Prenol-45n teichoic acid-glucose substituted + Peptidoglycan polymer (n-1 subunits) -> H+ + Undecaprenylphosphate + glycerol teichoic acid (n=45), linked, glucose substituted  (cytosol)

7. aminopeptidase, EC 3.4.13.18
   H2O + gly-asp-L <-> Glycine + L-Aspartate  (cytosol)
   Genes: 1122146_._3_._peg_._966 or 1122146_._3_._peg_._372

8. Gly-Phe aminopeptidase, EC 3.4.11.2
   H2O + Gly-Phe <-> Glycine + L-Phenylalanine  (cytosol)
   Genes: 1122146_._3_._peg_._966 or 1122146_._3_._peg_._372

9. aminopeptidase, EC 3.4.13.18
   H2O + L-alanylglycine <-> Glycine + L-Alanine  (cytosol)
   Genes: 1122146_._3_._peg_._966 or 1122146_._3_._peg_._372

10. Gly-Try aminopeptidase, EC 3.4.11.2
   H2O + Gly-Tyr <-> Glycine + L-Tyrosine  (cytosol)
   Genes: 1122146_._3_._peg_._966 or 1122146_._3_._peg_._372

11. aminopeptidase, EC 3.4.13.18
   H2O + Gly-Gln <-> Glycine + L-Glutamine  (cytosol)
   Genes: 1122146_._3_._peg_._966 or 1122146_._3_._peg_._372

12. Gly-Cys aminopeptidase, EC 3.4.11.2
   H2O + Gly-Cys <-> Glycine + L-Cysteine  (cytosol)
   Genes: 1122146_._3_._peg_._966 or 1122146_._3_._peg_._372

13. methionyl aminopeptidase
   H2O + gly-glu-L <-> L-Glutamate + Glycine  (cytosol)
   Genes: 1122146_._3_._peg_._966 or 1122146_._3_._peg_._372

14. 10-Formyltetrahydrofolate:L-glutamate ligase (ADP-forming), EC 6.3.2.12, 6.3.2.17
   ATP + L-Glutamate + 10-Formyltetrahydrofolate -> ADP + Phosphate + H+ + 10-Formyl-THF-L-glutamate  (cytosol)
   Genes: 1122146_._3_._peg_._684 and 1122146_._3_._peg_._684

15. methionyl aminopeptidase
   H2O + ala-L-glu-L <-> L-Glutamate + L-Alanine  (cytosol)
   Genes: 1122146_._3_._peg_._966 or 1122146_._3_._peg_._372

16. 4-Hydroxy-L-glutamate:2-oxoglutarate aminotransferase, EC 2.6.1.23
   2-Oxoglutarate + 4-Hydroxy-L-glutamate <-> L-Glutamate + 4-Hydroxy-2-oxoglutarate  (cytosol)
   Genes: 1122146_._3_._peg_._609

17. ATP:L-glutamate 1-phosphotransferase, EC 2.7.2.13
   ATP + L-Glutamate + H+ <-> ADP + L-Glutamyl 1-phosphate  (cytosol)
   Genes: 1122146_._3_._peg_._60

18. methionyl aminopeptidase
   H2O + ala-L-Thr-L <-> L-Alanine + L-Threonine  (cytosol)
   Genes: 1122146_._3_._peg_._966 or 1122146_._3_._peg_._372

19. aminopeptidase, EC 3.4.13.18
   H2O + Ala-Gln <-> L-Alanine + L-Glutamine  (cytosol)
   Genes: 1122146_._3_._peg_._966 or 1122146_._3_._peg_._372

20. aminopeptidase, EC 3.4.13.18
   H2O + ala-L-asp-L <-> L-Alanine + L-Aspartate  (cytosol)
   Genes: 1122146_._3_._peg_._966 or 1122146_._3_._peg_._372

21. aminopeptidase, EC 3.4.13.18
   H2O + Ala-His <-> L-Alanine + L-Histidine  (cytosol)
   Genes: 1122146_._3_._peg_._966 or 1122146_._3_._peg_._372

22. methionyl aminopeptidase
   H2O + H+ + met-L-ala-L <-> L-Alanine + L-Methionine  (cytosol)
   Genes: 1122146_._3_._peg_._966 or 1122146_._3_._peg_._372

23. aminopeptidase, EC 3.4.13.18
   H2O + Gly-Met <-> Glycine + L-Methionine  (cytosol)
   Genes: 1122146_._3_._peg_._966 or 1122146_._3_._peg_._372

24. Gly-Leu aminopeptidase, EC 3.4.11.2
   H2O + Gly-Leu <-> Glycine + L-Leucine  (cytosol)
   Genes: 1122146_._3_._peg_._966 or 1122146_._3_._peg_._372

25. Glycodeoxycholate amidohydrolase, EC 3.5.1.24
   H2O + Glycodeoxycholate <-> Glycine + Deoxycholate  (cytosol)
   Genes: 1122146_._3_._peg_._1010 or 1122146_._3_._peg_._355

26. methionyl aminopeptidase
   H2O + gly-asn-L <-> Glycine + L-Asparagine  (cytosol)
   Genes: 1122146_._3_._peg_._966 or 1122146_._3_._peg_._372

27. Taurodeoxycholate amidohydrolase, EC 3.5.1.24
   H2O + Taurodeoxycholate <-> Taurine + Deoxycholate  (cytosol)
   Genes: 1122146_._3_._peg_._1010 or 1122146_._3_._peg_._355

28. thiazole phosphate synthesis
   ATP + L-Tyrosine + L-Cysteine + 1-deoxy-D-xylulose5-phosphate -> H2O + CO2 + PPi + AMP + L-Alanine + 2 H+ + 4-Methyl-5--2-phosphoethyl-thiazole + 4-Hydroxy-benzylalcohol  (cytosol)
   Genes: 1122146_._3_._peg_._653

29. ATP:D-ribose-5-phosphate 1-phosphotransferase, EC 2.7.1.18
   ATP + H+ + ribose-5-phosphate <-> ADP + Ribose 1,5-bisphosphate  (cytosol)
   Genes: 1122146_._3_._peg_._722

30. rxn03463, EC 2.4.99.8
   CMP-N-acetylneuraminate + GT1a <-> CMP + H+ + GQ1  (cytosol)
   Genes: 1122146_._3_._peg_._379

31. ATP:nucleoside-phosphate phosphotransferase, EC 2.7.4.4
   ATP + Nucleoside phosphate <-> ADP + NDP  (cytosol)
   Genes: 1122146_._3_._peg_._285

32. myristoyl-lipoteichoic acid synthesis (n=24), unlinked, D-alanine substituted
   24 ATP + 24 D-Alanine + Myristoyllipoteichoic acid (n=24), linked, unsubstituted -> 24 PPi + 24 AMP + 50 H+ + Myristoyllipoteichoic acid (n=24), linked, D-alanine substituted  (cytosol)
   Genes: 1122146_._3_._peg_._271

33. diacylglycerol kinase (n-C14:1), EC 2.7.1.107
   ATP + 1,2-Diacyl-sn-glycerol ditetradec-7-enoyl <-> ADP + 1,2-ditetradec-7-enoyl-sn-glycerol 3-phosphate  (cytosol)
   Genes: 1122146_._3_._peg_._575

34. CDP-diacylglycerol synthetase (n-C14:1), EC 2.7.7.41
   CTP + 1,2-ditetradec-7-enoyl-sn-glycerol 3-phosphate <-> PPi + H+ + CDP-1,2-ditetradec-7-enoylglycerol  (cytosol)
   Genes: 1122146_._3_._peg_._325

35. Phosphatidylglycerol synthase (n-C14:1), EC 2.7.8.5
   Glycerol-3-phosphate + CDP-1,2-ditetradec-7-enoylglycerol <-> CMP + Phosphatidylglycerophosphate ditetradec-7-enoyl  (cytosol)
   Genes: 1122146_._3_._peg_._765

36. anteisoheptadecanoyl-Diacylglycerol kinase, EC 2.7.1.107
   ATP + 1,2-Dianteisoheptadecanoyl-sn-glycerol <-> ADP + 1,2-dianteisoheptadecanoyl-sn-glycerol 3-phosphate  (cytosol)
   Genes: 1122146_._3_._peg_._575

37. anteisoheptadecanoyl-phosphatidate cytidylyltransferase, EC 2.7.7.41
   CTP + 1,2-dianteisoheptadecanoyl-sn-glycerol 3-phosphate <-> PPi + H+ + CDP-1,2-dianteisoheptadecanoylglycerol  (cytosol)
   Genes: 1122146_._3_._peg_._325

38. anteisoheptadecanoyl-CDPdiacylglycerol:sn-glycerol-3-phosphate 3-phosphatidyltransferase, EC 2.7.8.5
   Glycerol-3-phosphate + CDP-1,2-dianteisoheptadecanoylglycerol <-> CMP + Dianteisoheptadecanoylphosphatidylglycerophosphate  (cytosol)
   Genes: 1122146_._3_._peg_._765

39. anteisoheptadecanoyl-Phosphatidylglycerophosphate phosphohydrolase, EC 3.1.3.27
   H2O + Dianteisoheptadecanoylphosphatidylglycerophosphate -> Phosphate + H+ + Dianteisoheptadecanoylphosphatidylglycerol  (cytosol)

40. anteisoheptadecanoyl-cardiolipin synthase
   2 Dianteisoheptadecanoylphosphatidylglycerol -> Glycerol + Anteisoheptadecanoylcardiolipin (B. subtilis)  (cytosol)

41. anteisoheptadecanoyl-CDPdiacylglycerol-serine O-phosphatidyltransferase, EC 2.7.8.8
   L-Serine + CDP-1,2-dianteisoheptadecanoylglycerol -> CMP + 2 H+ + Dianteisoheptadecanoylphosphatidylserine  (cytosol)

42. anteisoheptadecanoyl-phosphatidylserine decarboxylase, EC 4.1.1.65
   2 H+ + Dianteisoheptadecanoylphosphatidylserine -> CO2 + Dianteisoheptadecanoylphosphatidylethanolamine  (cytosol)

43. O3-acetyl-L-serine:thiosulfate 2-amino-2-carboxyethyltransferase (reducing, L-cysteine-forming), EC 2.5.1.47, 2.5.1.49
   H2S2O3 + O-Acetyl-L-serine + trdrd -> Acetate + H+ + Sulfite + L-Cysteine + trdox  (cytosol)
   Genes: 1122146_._3_._peg_._498

44. rxn03185, EC 2.4.99.8
   CMP-N-acetylneuraminate + GD1a <-> CMP + H+ + GT1b  (cytosol)
   Genes: 1122146_._3_._peg_._379

45. ATP:sedoheptulose 1-phosphotransferase, EC 2.7.1.3
   ATP + Volemulose <-> ADP + Sedoheptulose 1-phosphate  (cytosol)
   Genes: 1122146_._3_._peg_._40

46. reduced-riboflavin:NAD+ oxidoreductase, EC 1.5.1.30, 1.5.1.41
   NADH + 2 H+ + Riboflavin <-> NAD + Reduced riboflavin  (cytosol)
   Genes: 1122146_._3_._peg_._376

47. 2-Acetolactate carboxy-lyase, EC 4.1.1.5
   H+ + ALCTT -> CO2 + ACTN  (cytosol)
   Genes: 1122146_._3_._peg_._1090

48. NAD kinase (dTTP), EC 2.7.1.23
   NAD + TTP <-> NADP + H+ + dTDP  (cytosol)
   Genes: 1122146_._3_._peg_._779

49. methionyl aminopeptidase
   H2O + gly-pro-L -> Glycine + L-Proline  (cytosol)
   Genes: 1122146_._3_._peg_._966 or 1122146_._3_._peg_._372

50. lactate oxidation, EC 1.1.2.3
   L-Lactate + Ubiquinone-8 -> Pyruvate + Ubiquinol-8  (cytosol)
   Genes: 1122146_._3_._peg_._4

51. 2-Acetolactate pyruvate-lyase (carboxylating), EC 2.2.1.6
   TPP + ALCTT <-> Pyruvate + 2-Hydroxyethyl-ThPP  (cytosol)
   Genes: 1122146_._3_._peg_._1091

52. isopentadecanoyl-Diacylglycerol kinase, EC 2.7.1.107
   ATP + 1,2-Diisopentadecanoyl-sn-glycerol <-> ADP + 1,2-diisopentadecanoyl-sn-glycerol 3-phosphate  (cytosol)
   Genes: 1122146_._3_._peg_._575

53. isopentadecanoyl-phosphatidate cytidylyltransferase, EC 2.7.7.41
   CTP + 1,2-diisopentadecanoyl-sn-glycerol 3-phosphate <-> PPi + H+ + CDP-1,2-diisopentadecanoylglycerol  (cytosol)
   Genes: 1122146_._3_._peg_._325

54. isopentadecanoyl-CDPdiacylglycerol:sn-glycerol-3-phosphate 3-phosphatidyltransferase, EC 2.7.8.5
   Glycerol-3-phosphate + CDP-1,2-diisopentadecanoylglycerol <-> CMP + Diisopentadecanoylphosphatidylglycerophosphate  (cytosol)
   Genes: 1122146_._3_._peg_._765

55. Biuret amidohydrolase, EC 3.5.1.84
   H2O + H+ + Biuret <-> CO2 + NH3 + Urea  (cytosol)
   Genes: 1122146_._3_._peg_._123 or 1122146_._3_._peg_._636

56. diacylglycerol kinase (n-C18:1), EC 2.7.1.107
   ATP + 1,2-Diacyl-sn-glycerol dioctadec-11-enoyl <-> ADP + 1,2-dioctadec-11-enoyl-sn-glycerol 3-phosphate  (cytosol)
   Genes: 1122146_._3_._peg_._575

57. CDP-diacylglycerol synthetase (n-C18:1), EC 2.7.7.41
   CTP + 1,2-dioctadec-11-enoyl-sn-glycerol 3-phosphate <-> PPi + H+ + CDP-1,2-dioctadec-11-enoylglycerol  (cytosol)
   Genes: 1122146_._3_._peg_._325

58. Phosphatidylglycerol synthase (n-C18:1), EC 2.7.8.5
   Glycerol-3-phosphate + CDP-1,2-dioctadec-11-enoylglycerol <-> CMP + Phosphatidylglycerophosphate dioctadec-11-enoyl  (cytosol)
   Genes: 1122146_._3_._peg_._765

59. diacylglycerol kinase (n-C16:0), EC 2.7.1.107
   ATP + 1,2-Diacyl-sn-glycerol dihexadecanoyl <-> ADP + 1,2-dihexadecanoyl-sn-glycerol 3-phosphate  (cytosol)
   Genes: 1122146_._3_._peg_._575

60. CDP-diacylglycerol synthetase (n-C16:0), EC 2.7.7.41
   CTP + 1,2-dihexadecanoyl-sn-glycerol 3-phosphate <-> PPi + H+ + CDP-1,2-dihexadecanoylglycerol  (cytosol)
   Genes: 1122146_._3_._peg_._325

61. Phosphatidylglycerol synthase (n-C16:0), EC 2.7.8.5
   Glycerol-3-phosphate + CDP-1,2-dihexadecanoylglycerol <-> CMP + Phosphatidylglycerophosphate dihexadecanoyl  (cytosol)
   Genes: 1122146_._3_._peg_._765

62. isopentadecanoyl-lipoteichoic acid synthesis (n=24), unlinked, D-alanine substituted
   24 ATP + 24 D-Alanine + Isopentadecanoyllipoteichoic acid (n=24), linked, unsubstituted -> 24 PPi + 24 AMP + 48 H+ + Isopentadecanoyllipoteichoic acid (n=24), linked, D-alanine substituted  (cytosol)
   Genes: 1122146_._3_._peg_._271

63. Undecaprenyl-diphospho-N-acetylmuramoyl-(N-acetylglucosamine)-, EC 6.3.1.2
   ATP + NH3 + Undecaprenyl-diphospho-N-acetylmuramoyl-(N-acetylglucosamine)-L-alanyl-D-glutamyl-L-lysyl-D-alanyl-D-alanine -> ADP + Phosphate + H+ + Undecaprenyl-diphospho-N-acetylmuramoyl-(N-acetylglucosamine)-L-alanyl-D-glutaminyl-L-lysyl-D-alanyl-D-alanine  (cytosol)
   Genes: 1122146_._3_._peg_._284

64. guanylate kinase (GMP:dATP)
   H+ + dATP + GMP <-> GDP + dADP  (cytosol)
   Genes: 1122146_._3_._peg_._285

65. RNA transcription
   -> RNA transcription  (cytosol)
   Genes: 1122146_._3_._peg_._1117 and 1122146_._3_._peg_._1149 and 1122146_._3_._peg_._1150 and 1122146_._3_._peg_._312 and 1122146_._3_._peg_._330 and 1122146_._3_._peg_._562 and 1122146_._3_._peg_._865 and 1122146_._3_._peg_._866 and 1122146_._3_._peg_._904

66. alpha-D-Hexose 1-phosphate 1,6-phosphomutase, EC 5.4.2.2
   alpha-D-Hexose 1-phosphate <-> alpha-D-Hexose 6-phosphate  (cytosol)
   Genes: 1122146_._3_._peg_._583

67. isotetradecanoyl-lipoteichoic acid synthesis (n=24), unlinked, D-alanine substituted
   24 ATP + 24 D-Alanine + Isotetradecanoyllipoteichoic acid (n=24), linked, unsubstituted -> 24 PPi + 24 AMP + 48 H+ + Isotetradecanoyllipoteichoic acid (n=24), linked, D-alanine substituted  (cytosol)
   Genes: 1122146_._3_._peg_._271

68. aminopeptidase, EC 3.4.13.18
   H2O + Ala-Leu -> L-Alanine + L-Leucine  (cytosol)
   Genes: 1122146_._3_._peg_._966 or 1122146_._3_._peg_._372

69. Protein biosynthesis
   -> Protein biosynthesis  (cytosol)
   Genes: (1122146_._3_._peg_._166 or 1122146_._3_._peg_._275) and 1122146_._3_._peg_._1001 and 1122146_._3_._peg_._1002 and 1122146_._3_._peg_._1003 and 1122146_._3_._peg_._1020 and 1122146_._3_._peg_._1021 and 1122146_._3_._peg_._1040 and 1122146_._3_._peg_._1045 and 1122146_._3_._peg_._11 and 1122146_._3_._peg_._1116 and 1122146_._3_._peg_._1118 and 1122146_._3_._peg_._1119 and 1122146_._3_._peg_._1120 and 1122146_._3_._peg_._1124 and 1122146_._3_._peg_._1125 and 1122146_._3_._peg_._1126 and 1122146_._3_._peg_._1127 and 1122146_._3_._peg_._1128 and 1122146_._3_._peg_._1129 and 1122146_._3_._peg_._1130 and 1122146_._3_._peg_._1131 and 1122146_._3_._peg_._1132 and 1122146_._3_._peg_._1133 and 1122146_._3_._peg_._1134 and 1122146_._3_._peg_._1135 and 1122146_._3_._peg_._1136 and 1122146_._3_._peg_._1137 and 1122146_._3_._peg_._1138 and 1122146_._3_._peg_._1139 and 1122146_._3_._peg_._1140 and 1122146_._3_._peg_._1141 and 1122146_._3_._peg_._1142 and 1122146_._3_._peg_._1143 and 1122146_._3_._peg_._1146 and 1122146_._3_._peg_._1147 and 1122146_._3_._peg_._1240 and 1122146_._3_._peg_._16 and 1122146_._3_._peg_._161 and 1122146_._3_._peg_._162 and 1122146_._3_._peg_._171 and 1122146_._3_._peg_._172 and 1122146_._3_._peg_._195 and 1122146_._3_._peg_._210 and 1122146_._3_._peg_._234 and 1122146_._3_._peg_._236 and 1122146_._3_._peg_._237 and 1122146_._3_._peg_._247 and 1122146_._3_._peg_._289 and 1122146_._3_._peg_._306 and 1122146_._3_._peg_._317 and 1122146_._3_._peg_._321 and 1122146_._3_._peg_._349 and 1122146_._3_._peg_._356 and 1122146_._3_._peg_._357 and 1122146_._3_._peg_._457 and 1122146_._3_._peg_._464 and 1122146_._3_._peg_._465 and 1122146_._3_._peg_._566 and 1122146_._3_._peg_._567 and 1122146_._3_._peg_._608 and 1122146_._3_._peg_._621 and 1122146_._3_._peg_._622 and 1122146_._3_._peg_._645 and 1122146_._3_._peg_._647 and 1122146_._3_._peg_._657 and 1122146_._3_._peg_._685 and 1122146_._3_._peg_._691 and 1122146_._3_._peg_._740 and 1122146_._3_._peg_._792 and 1122146_._3_._peg_._811 and 1122146_._3_._peg_._871 and 1122146_._3_._peg_._891 and 1122146_._3_._peg_._893 and 1122146_._3_._peg_._903 and 1122146_._3_._peg_._912

70. isohexadecanoyl-Diacylglycerol kinase, EC 2.7.1.107
   ATP + 1,2-Diisohexadecanoyl-sn-glycerol <-> ADP + 1,2-diisohexadecanoyl-sn-glycerol 3-phosphate  (cytosol)
   Genes: 1122146_._3_._peg_._575

71. isohexadecanoyl-phosphatidate cytidylyltransferase, EC 2.7.7.41
   CTP + 1,2-diisohexadecanoyl-sn-glycerol 3-phosphate <-> PPi + H+ + CDP-1,2-diisohexadecanoylglycerol  (cytosol)
   Genes: 1122146_._3_._peg_._325

72. isohexadecanoyl-CDPdiacylglycerol:sn-glycerol-3-phosphate 3-phosphatidyltransferase, EC 2.7.8.5
   Glycerol-3-phosphate + CDP-1,2-diisohexadecanoylglycerol <-> CMP + Diisohexadecanoylphosphatidylglycerophosphate  (cytosol)
   Genes: 1122146_._3_._peg_._765

73. palmitoyl-lipoteichoic acid synthesis (n=24), unlinked, D-alanine substituted
   24 ATP + 24 D-Alanine + Palmitoyllipoteichoic acid (n=24), linked, unsubstituted -> 24 PPi + 24 AMP + 48 H+ + Palmitoyllipoteichoic acid (n=24), linked, D-alanine substituted  (cytosol)
   Genes: 1122146_._3_._peg_._271

74. diacylglycerol kinase (n-C18:0), EC 2.7.1.107
   ATP + 1,2-Diacyl-sn-glycerol dioctadecanoyl <-> ADP + 1,2-dioctadecanoyl-sn-glycerol 3-phosphate  (cytosol)
   Genes: 1122146_._3_._peg_._575

75. CDP-diacylglycerol synthetase (n-C18:0), EC 2.7.7.41
   CTP + 1,2-dioctadecanoyl-sn-glycerol 3-phosphate <-> PPi + H+ + CDP-1,2-dioctadecanoylglycerol  (cytosol)
   Genes: 1122146_._3_._peg_._325

76. Phosphatidylglycerol synthase (n-C18:0), EC 2.7.8.5
   Glycerol-3-phosphate + CDP-1,2-dioctadecanoylglycerol <-> CMP + Phosphatidylglycerophosphate dioctadecanoyl  (cytosol)
   Genes: 1122146_._3_._peg_._765

77. phosphatidylglycerol phosphate phosphatase (n-C18:0), EC 3.1.3.27
   H2O + Phosphatidylglycerophosphate dioctadecanoyl -> Phosphate + H+ + Phosphatidylglycerol dioctadecanoyl  (cytosol)

78. stearoyl-cardiolipin synthase
   2 Phosphatidylglycerol dioctadecanoyl -> Glycerol + Stearoylcardiolipin (B. subtilis)  (cytosol)

79. Phosphatidylserine syntase (n-C18:0), EC 2.7.8.8
   L-Serine + CDP-1,2-dioctadecanoylglycerol -> CMP + 2 H+ + phosphatidylserine dioctadecanoyl  (cytosol)

80. Phosphatidylserine decarboxylase (n-C18:0), EC 4.1.1.65
   2 H+ + phosphatidylserine dioctadecanoyl -> CO2 + phosphatidylethanolamine dioctadecanoyl  (cytosol)

81. isohexadecanoyl-lipoteichoic acid synthesis (n=24), unlinked, D-alanine substituted
   24 ATP + 24 D-Alanine + Isohexadecanoyllipoteichoic acid (n=24), linked, unsubstituted -> 24 PPi + 24 AMP + 48 H+ + Isohexadecanoyllipoteichoic acid (n=24), linked, D-alanine substituted  (cytosol)
   Genes: 1122146_._3_._peg_._271

82. UDPglucosamine 4-epimerase, EC 5.1.3.16
   UDP-glucosamine <-> UDP-galactosamine  (cytosol)
   Genes: 1122146_._3_._peg_._118 or 1122146_._3_._peg_._138

83. dTDP-4-oxo-2,6-dideoxy-D-glucose 5-epimerase, EC 5.1.3.-
   dTDP-4-oxo-2,6-dideoxy-alpha-D-glucose <-> dTDP-4-oxo-2,6-dideoxy-L-glucose  (cytosol)
   Genes: 1122146_._3_._peg_._150

84. O-Acylcarnitine acylhydrolase, EC 3.1.1.28
   H2O + O-Acylcarnitine <-> Carboxylic acid + H+ + Carnitine  (cytosol)
   Genes: 1122146_._3_._peg_._776

85. Acyl-CoA hydrolase, EC 3.1.2.18, 3.1.2.19, 3.1.2.20
   H2O + Acyl-CoA <-> CoA + Carboxylic acid + 2 H+  (cytosol)
   Genes: 1122146_._3_._peg_._867

86. isoheptadecanoyl-Diacylglycerol kinase, EC 2.7.1.107
   ATP + 1,2-Diisoheptadecanoyl-sn-glycerol <-> ADP + 1,2-diisoheptadecanoyl-sn-glycerol 3-phosphate  (cytosol)
   Genes: 1122146_._3_._peg_._575

87. isoheptadecanoyl-phosphatidate cytidylyltransferase, EC 2.7.7.41
   CTP + 1,2-diisoheptadecanoyl-sn-glycerol 3-phosphate <-> PPi + H+ + CDP-1,2-diisoheptadecanoylglycerol  (cytosol)
   Genes: 1122146_._3_._peg_._325

88. isoheptadecanoyl-CDPdiacylglycerol:sn-glycerol-3-phosphate 3-phosphatidyltransferase, EC 2.7.8.5
   Glycerol-3-phosphate + CDP-1,2-diisoheptadecanoylglycerol <-> CMP + Diisoheptadecanoylphosphatidylglycerophosphate  (cytosol)
   Genes: 1122146_._3_._peg_._765

89. isoheptadecanoyl-Phosphatidylglycerophosphate phosphohydrolase, EC 3.1.3.27
   H2O + Diisoheptadecanoylphosphatidylglycerophosphate -> Phosphate + H+ + Diisoheptadecanoylphosphatidylglycerol  (cytosol)

90. isoheptadecanoyl-cardiolipin synthase
   2 Diisoheptadecanoylphosphatidylglycerol -> Glycerol + Isoheptadecanoylcardiolipin (B. subtilis)  (cytosol)

91. isoheptadecanoyl-CDPdiacylglycerol-serine O-phosphatidyltransferase, EC 2.7.8.8
   L-Serine + CDP-1,2-diisoheptadecanoylglycerol -> CMP + 2 H+ + Diisoheptadecanoylphosphatidylserine  (cytosol)

92. isoheptadecanoyl-phosphatidylserine decarboxylase, EC 4.1.1.65
   2 H+ + Diisoheptadecanoylphosphatidylserine -> CO2 + Diisoheptadecanoylphosphatidylethanolamine  (cytosol)

93. ATP:erythritol 4-phosphotransferase, EC 2.7.1.27
   ATP + Phycite <-> ADP + D-Erythritol 4-phosphate  (cytosol)
   Genes: 1122146_._3_._peg_._104

94. rxn04132
   H2O + 5-Hydroxyisourate -> CO2 + H+ + (R)-Allantoin  (cytosol)

95. ATP:viomycin O-phosphotransferase, EC 2.7.1.103
   ATP + Viomycin <-> ADP + H+ + O-Phosphoviomycin  (cytosol)
   Genes: 1122146_._3_._peg_._575

96. anteisopentadecanoyl-Diacylglycerol kinase, EC 2.7.1.107
   ATP + 1,2-Dianteisopentadecanoyl-sn-glycerol <-> ADP + 1,2-dianteisopentadecanoyl-sn-glycerol 3-phosphate  (cytosol)
   Genes: 1122146_._3_._peg_._575

97. anteisopentadecanoyl-phosphatidate cytidylyltransferase, EC 2.7.7.41
   CTP + 1,2-dianteisopentadecanoyl-sn-glycerol 3-phosphate <-> PPi + H+ + CDP-1,2-dianteisopentadecanoylglycerol  (cytosol)
   Genes: 1122146_._3_._peg_._325

98. anteisopentadecanoyl-CDPdiacylglycerol:sn-glycerol-3-phosphate 3-phosphatidyltransferase, EC 2.7.8.5
   Glycerol-3-phosphate + CDP-1,2-dianteisopentadecanoylglycerol <-> CMP + Dianteisopentadecanoylphosphatidylglycerophosphate  (cytosol)
   Genes: 1122146_._3_._peg_._765

99. anteisopentadecanoyl-lipoteichoic acid synthesis (n=24), unlinked, D-alanine substituted
   24 ATP + 24 D-Alanine + Anteisopentadecanoyllipoteichoic acid (n=24), linked, unsubstituted -> 24 PPi + 24 AMP + 47 H+ + Anteisopentadecanoyllipoteichoic acid (n=24), linked, D-alanine substituted  (cytosol)
   Genes: 1122146_._3_._peg_._271

100. D-glucose aldose-ketose-isomerase, EC 5.3.1.5
   D-Glucose <-> D-Fructose  (cytosol)
   Genes: 1122146_._3_._peg_._1176

101. D-mannose-6-phosphate aldose-ketose-isomerase, EC 5.3.1.8
   D-mannose-6-phosphate <-> D-fructose-6-phosphate  (cytosol)
   Genes: 1122146_._3_._peg_._725

102. ITP:D-fructose-6-phosphate 1-phosphotransferase, EC 2.7.1.11
   ITP + D-fructose-6-phosphate <-> H+ + IDP + D-fructose-1,6-bisphosphate  (cytosol)
   Genes: 1122146_._3_._peg_._1067 or 1122146_._3_._peg_._207

103. UTP:D-fructose-6-phosphate 1-phosphotransferase, EC 2.7.1.11
   UTP + D-fructose-6-phosphate <-> UDP + H+ + D-fructose-1,6-bisphosphate  (cytosol)
   Genes: 1122146_._3_._peg_._1067 or 1122146_._3_._peg_._207

104. ADP:D-fructose-6-phosphate 1-phosphotransferase, EC 2.7.1.146
   ADP + D-fructose-6-phosphate <-> AMP + 2 H+ + D-fructose-1,6-bisphosphate  (cytosol)
   Genes: 1122146_._3_._peg_._874

105. CTP:D-fructose-6-phosphate 1-phosphotransferase, EC 2.7.1.11
   CTP + D-fructose-6-phosphate <-> H+ + CDP + D-fructose-1,6-bisphosphate  (cytosol)
   Genes: 1122146_._3_._peg_._1067 or 1122146_._3_._peg_._207